One subsystem of Cecum.out.p_ctg.gfa.seq.fa.len.linear.fa.bin.510 (ParkinsonLab/ChickenGIT_modeling), a genome-scale metabolic model of an organism or community that the file does not name: 9 reactions and 2 genes.

1. alpha-D-Glucose 1-phosphate 1,6-phosphomutase, EC 5.4.2.2, 2.7.5.1
   Glucose-1-phosphate <=> D-glucose-6-phosphate  (cytosol)
   Genes: sequence_1_1176593_1178155

2. D-glucose-6-phosphate aldose-ketose-isomerase, EC 5.3.1.9
   D-glucose-6-phosphate <=> D-fructose-6-phosphate  (cytosol)
   Genes: sequence_1_193469_192165

3. beta-D-Glucose 6-phosphate ketol-isomerase, EC 5.3.1.9
   beta-D-Glucose 6-phosphate <=> D-fructose-6-phosphate  (cytosol)
   Genes: sequence_1_193469_192165

4. alpha-D-Glucose 6-phosphate ketol-isomerase, EC 5.3.1.9
   D-glucose-6-phosphate <=> beta-D-Glucose 6-phosphate  (cytosol)
   Genes: sequence_1_193469_192165

5. alpha-D-glucose 1,6-phosphomutase, EC 5.4.2.2, 2.7.5.1
   Glucose-1-phosphate <=> beta-D-Glucose 6-phosphate  (cytosol)
   Genes: sequence_1_1176593_1178155

6. D-Ribose 1,5-phosphomutase, EC 5.4.2.2, 2.7.5.1
   Ribose 1-phosphate <=> ribose-5-phosphate  (cytosol)
   Genes: sequence_1_1176593_1178155

7. alpha-D-Hexose 1-phosphate 1,6-phosphomutase, EC 5.4.2.2, 2.7.5.1
   alpha-D-Hexose 1-phosphate <=> alpha-D-Hexose 6-phosphate  (cytosol)
   Genes: sequence_1_1176593_1178155

8. D-Ribose 1,5-phosphomutase, EC 5.4.2.2, 2.7.5.1
   Ribose 1-phosphate <=> alpha-D-Ribose 5-phosphate  (cytosol)
   Genes: sequence_1_1176593_1178155

9. alpha-D-Glucose 6-phosphate ketol-isomerase, EC 5.3.1.9
   6-O-phosphonato-alpha-D-glucopyranose <=> 6-O-phosphonato-beta-D-fructofuranose  (cytosol)
   Genes: sequence_1_193469_192165

Subsystem: sucrose degradation IV (sucrose phosphorylase)